One subsystem of AGORA2 Aliivibrio fischeri ES114, a genome-scale metabolic model of Aliivibrio fischeri ES114, version 2.01: 14 reactions and 16 genes.

1. L-aspartate oxidase, EC 1.4.3.16
   L-aspartate + Water + O2 -> Hydrogen peroxide + Ammonium + Oxaloacetate  (cytosol)
   Genes: Aliivibrio_fischeri_ES114__.RAST.CDS.2149

2. L-aspartate oxidase, EC 1.4.3.16
   L-aspartate + Fumarate -> proton + Iminoaspartate + Succinate  (cytosol)

3. quinolinate synthase, EC 4.1.99.-
   Dihydroxyacetone phosphate + Iminoaspartate -> 2 Water + hydrogenphosphate + quinolinate(2-)  (cytosol)
   Genes: Aliivibrio_fischeri_ES114__.RAST.CDS.970

4. Nicotinate-Nucleotide Diphosphorylase (Carboxylating), EC 2.4.2.19
   2 proton + 5-Phospho-alpha-D-ribose 1-diphosphate + quinolinate(2-) -> Carbon dioxide + Nicotinate D-ribonucleotide + Diphosphate  (cytosol)
   Genes: Aliivibrio_fischeri_ES114__.RAST.CDS.2239

5. Nicotinate-Nucleotide Adenylyltransferase, EC 2.7.7.1, 2.7.7.18
   ATP + proton + Nicotinate D-ribonucleotide -> Deamino-NAD+ + Diphosphate  (cytosol)
   Genes: Aliivibrio_fischeri_ES114__.RAST.CDS.3231

6. NAD synthase (nh3), EC 6.3.1.5, 6.3.5.1
   ATP + Deamino-NAD+ + Ammonium -> AMP + proton + Nicotinamide adenine dinucleotide + Diphosphate  (cytosol)
   Genes: Aliivibrio_fischeri_ES114__.RAST.CDS.3232

7. Nicotinate-nucleotide dimethylbenzimidazole phosphoribosyltransferase, EC 2.4.2.21
   5,6-Dimethylbenzimidazole + Nicotinate D-ribonucleotide -> N1-(5-Phospho-alpha-D-ribosyl)-5,6-dimethylbenzimidazole + proton + Nicotinate  (cytosol)

8. nucleotide phosphatase, EC 2.4.2.1
   proton + Nicotinate + alpha-D-Ribose 1-phosphate <-> Nicotinate D-ribonucleoside + hydrogenphosphate  (cytosol)
   Genes: Aliivibrio_fischeri_ES114__.RAST.CDS.3025 or Aliivibrio_fischeri_ES114__.RAST.CDS.3612 or Aliivibrio_fischeri_ES114__.RAST.CDS.502

9. Nicotinate D-Ribonucleotide Phosphohydrolase, EC 3.1.3.-, 3.1.3.5
   Water + Nicotinate D-ribonucleotide -> Nicotinate D-ribonucleoside + hydrogenphosphate  (cytosol)
   Genes: Aliivibrio_fischeri_ES114__.RAST.CDS.778 or Aliivibrio_fischeri_ES114__.RAST.CDS.1542 or Aliivibrio_fischeri_ES114__.RAST.CDS.3019

10. L-aspartate oxidase, EC 1.4.3.16
   L-aspartate + O2 -> Hydrogen peroxide + proton + Iminoaspartate  (cytosol)
   Genes: Aliivibrio_fischeri_ES114__.RAST.CDS.2149

11. NAD Kinase, EC 2.7.1.23
   ATP + Nicotinamide adenine dinucleotide -> ADP + proton + Nicotinamide adenine dinucleotide phosphate  (cytosol)
   Genes: Aliivibrio_fischeri_ES114__.RAST.CDS.2041

12. NAD kinase (dTTP), EC 2.7.1.23
   dTTP + Nicotinamide adenine dinucleotide -> dTDP + proton + Nicotinamide adenine dinucleotide phosphate  (cytosol)
   Genes: Aliivibrio_fischeri_ES114__.RAST.CDS.2041

13. Purine-Nucleoside Phosphorylase, EC 2.4.2.-, 2.4.2.1
   hydrogenphosphate + N-Ribosylnicotinamide <-> proton + Nicotinamide + alpha-D-Ribose 1-phosphate  (cytosol)
   Genes: (Aliivibrio_fischeri_ES114__.RAST.CDS.3025 or Aliivibrio_fischeri_ES114__.RAST.CDS.3612 or Aliivibrio_fischeri_ES114__.RAST.CDS.502) or Aliivibrio_fischeri_ES114__.RAST.CDS.3156

14. NAD(P) transhydrogenase (B-specific), EC 1.6.1.1
   Nicotinamide adenine dinucleotide + Nicotinamide adenine dinucleotide phosphate - reduced <-> Nicotinamide adenine dinucleotide - reduced + Nicotinamide adenine dinucleotide phosphate  (cytosol)
   Genes: Aliivibrio_fischeri_ES114__.RAST.CDS.2483 or Aliivibrio_fischeri_ES114__.RAST.CDS.3216 or Aliivibrio_fischeri_ES114__.RAST.CDS.3215

Subsystem: NAD metabolism